A KEGG organism pathway
Organism: Dehalobacter sp. CP (Prokaryotes > Bacteria > Clostridia > Dehalobacter)
Derived from the reference map by orthology, which does not show that the pathway is active here.
Only part of this genome's gene assignments is listed here.

Reaction sequence 1 (genes listed for only part of it)
1. Siroheme => 12,18-Didecarboxysiroheme. Reaction R12000.
2. 12,18-Didecarboxysiroheme <=> Fe-coproporphyrin III (R12001). Catalysed by Fe-coproporphyrin III synthase: nirJ1 (AAH944_09055).
3. Fe-coproporphyrin III => Heme. Fe-coproporphyrin III + 2 S-Adenosyl-L-methionine <=> Heme + 2 CO2 + 2 5'-Deoxyadenosine + 2 L-Methionine (R12002, EC 1.3.98.6). Catalysed by AdoMet-dependent heme synthase: nirJ2 (AAH944_09050).

Reaction sequence 2 (genes listed for only part of it)
1. Uroporphyrinogen III => Precorrin 2. 2 S-Adenosyl-L-methionine + Uroporphyrinogen III <=> 2 S-Adenosyl-L-homocysteine + Precorrin 2 (R03194, EC 2.1.1.107). Catalysed by uroporphyrinogen III methyltransferase / synthase: cobA (AAH944_14225).
2. Precorrin 2 => Precorrin 3A. S-Adenosyl-L-methionine + Precorrin 2 <=> S-Adenosyl-L-homocysteine + Precorrin 3A + H+ (R03948, EC 2.1.1.130). Catalysed by precorrin-2/cobalt-factor-2 C20-methyltransferase: cobI (AAH944_14260).
3. Precorrin 3A => Precorrin 3B. Reaction R05217.
4. Precorrin 3B => Precorrin 4. S-Adenosyl-L-methionine + Precorrin 3B <=> S-Adenosyl-L-homocysteine + Precorrin 4 (R05180, EC 2.1.1.131). Catalysed by precorrin-3B C17-methyltransferase / cobalt-factor III methyltransferase: cobJ (AAH944_14240).
5. Precorrin 4 => Precorrin 5. S-Adenosyl-L-methionine + Precorrin 4 <=> S-Adenosyl-L-homocysteine + Precorrin 5 (R05181, EC 2.1.1.133). Catalysed by precorrin-4/cobalt-precorrin-4 C11-methyltransferase: cobM (AAH944_14255).
6. Precorrin 5 => Precorrin 6X. Reaction R05219.
7. Precorrin 6X => Precorrin 6Y. Precorrin 6Y + NADP+ <=> Precorrin 6X + NADPH + H+ (R05150, EC 1.3.1.54). Catalysed by precorrin-6A/cobalt-precorrin-6A reductase: cobK (AAH944_14235).
8. Precorrin 6Y => Precorrin 8X. 2 S-Adenosyl-L-methionine + Precorrin 6Y <=> 2 S-Adenosyl-L-homocysteine + Precorrin 8X + CO2 (R05149, EC 2.1.1.132). Catalysed by precorrin-6B C5,15-methyltransferase / cobalt-precorrin-6B C5,C15-methyltransferase: cbiE (AAH944_14205).
9. Precorrin 8X => Hydrogenobyrinate. Reaction R05177.
10. Hydrogenobyrinate => Hydrogenobyrinate a,c diamide. Reaction R05224.
11. Hydrogenobyrinate a,c diamide => Cob(II)yrinate a,c diamide. Reaction R05227.

Reaction sequence 3 (genes listed for only part of it)
1. L-Glutamyl-tRNA(Glu) => (S)-4-Amino-5-oxopentanoate. L-Glutamyl-tRNA(Glu) + NADPH + H+ <=> (S)-4-Amino-5-oxopentanoate + tRNA(Glu) + NADP+ (R04109, EC 1.2.1.70). Catalysed by glutamyl-tRNA reductase: hemA (AAH944_14245).
2. (S)-4-Amino-5-oxopentanoate => 5-Aminolevulinate. 5-Aminolevulinate <=> (S)-4-Amino-5-oxopentanoate (R02272, EC 5.4.3.8). Catalysed by glutamate-1-semialdehyde 2,1-aminomutase: hemL (AAH944_14215).
3. 5-Aminolevulinate => Porphobilinogen. 2 5-Aminolevulinate <=> Porphobilinogen + 2 H2O (R00036, EC 4.2.1.24). Catalysed by porphobilinogen synthase: hemB (AAH944_14220).
4. Porphobilinogen => Hydroxymethylbilane. Reaction R00084.
5. Hydroxymethylbilane => Uroporphyrinogen III. Hydroxymethylbilane <=> Uroporphyrinogen III + H2O (R03165, EC 4.2.1.75). Catalysed by uroporphyrinogen III methyltransferase / synthase: cobA.
6. Uroporphyrinogen III => Precorrin 2. Reaction R03194 (cobA), as in step 1 of reaction sequence 2.
7. Precorrin 2 => Sirohydrochlorin. Reaction R03947.
8. Sirohydrochlorin => Siroheme. Reaction R02864.

Further reactions
  Cobalt-sirohydrochlorin => Cobalt-factor III. Cobalt-sirohydrochlorin + S-Adenosyl-L-methionine <=> Cobalt-factor III + S-Adenosyl-L-homocysteine (R05808, EC 2.1.1.151). Catalysed by precorrin-2/cobalt-factor-2 C20-methyltransferase: cobI.
  Cobalt-factor III => Cobalt-precorrin 4. S-Adenosyl-L-methionine + Cobalt-factor III + Reduced acceptor <=> S-Adenosyl-L-homocysteine + Cobalt-precorrin 4 + Acceptor (R11580, EC 2.1.1.272). Catalysed by precorrin-3B C17-methyltransferase / cobalt-factor III methyltransferase: cobJ.
  Cobalt-precorrin 4 => Cobalt-precorrin 5A. Cobalt-precorrin 4 + S-Adenosyl-L-methionine <=> Cobalt-precorrin 5A + S-Adenosyl-L-homocysteine (R05810, EC 2.1.1.271). Catalysed by precorrin-4/cobalt-precorrin-4 C11-methyltransferase: cobM.
  Cobalt-precorrin 5B => Cobalt-precorrin 6. Cobalt-precorrin 5B + S-Adenosyl-L-methionine <=> Cobalt-precorrin 6 + S-Adenosyl-L-homocysteine (R07773, EC 2.1.1.195). Catalysed by cobalt-precorrin-5B (C1)-methyltransferase: cbiD (AAH944_14265).
  Cobalt-precorrin 6 => Cobalt-dihydro-precorrin 6. Cobalt-precorrin 6 + NADH + H+ <=> Cobalt-dihydro-precorrin 6 + NAD+ (R05812, EC 1.3.1.106). Catalysed by precorrin-6A/cobalt-precorrin-6A reductase: cobK.
  Cobalt-dihydro-precorrin 6 => Cobalt-precorrin 7. Cobalt-dihydro-precorrin 6 + S-Adenosyl-L-methionine <=> Cobalt-precorrin 7 + S-Adenosyl-L-homocysteine + CO2 (R07774, EC 2.1.1.196). Catalysed by precorrin-6B C5,15-methyltransferase / cobalt-precorrin-6B C5,C15-methyltransferase: cbiE.
  Cobalt-precorrin 7 => Cobalt-precorrin 8. Cobalt-precorrin 7 + S-Adenosyl-L-methionine <=> Cobalt-precorrin 8 + S-Adenosyl-L-homocysteine (R07775, EC 2.1.1.289). Catalysed by precorrin-6B C5,15-methyltransferase / cobalt-precorrin-6B C5,C15-methyltransferase: cbiE.
  Adenosyl cobyrinate hexaamide => Adenosyl cobinamide. ATP + Adenosyl cobyrinate hexaamide + (R)-1-Aminopropan-2-ol <=> ADP + Orthophosphate + Adenosyl cobinamide (R07302, EC 6.3.1.10). Catalysed by adenosylcobinamide-phosphate synthase: cbiB (AAH944_07735).
  Adenosyl cobyrinate hexaamide => Adenosyl cobinamide phosphate. Adenosyl cobyrinate hexaamide + D-1-Aminopropan-2-ol O-phosphate + ATP <=> Adenosyl cobinamide phosphate + ADP + Orthophosphate (R06529, EC 6.3.1.10). Catalysed by adenosylcobinamide-phosphate synthase: cbiB.
  Dimethylbenzimidazole => N1-(5-Phospho-alpha-D-ribosyl)-5,6-dimethylbenzimidazole. Nicotinate D-ribonucleotide + Dimethylbenzimidazole <=> Nicotinate + N1-(5-Phospho-alpha-D-ribosyl)-5,6-dimethylbenzimidazole + H+ (R04148, EC 2.4.2.21). Catalysed by nicotinate-nucleotide--dimethylbenzimidazole phosphoribosyltransferase: cobT (AAH944_07235).
  Adenosine-GDP-cobinamide + alpha-Ribazole => Cobamide coenzyme. Cobamide coenzyme + GMP <=> Adenosine-GDP-cobinamide + alpha-Ribazole (R05223, EC 2.7.8.26). Catalysed by adenosylcobinamide-GDP ribazoletransferase: cobS (AAH944_07750).

Name of this pathway: Porphyrin metabolism - Dehalobacter sp. CP
KEGG pathway deha00860
Class: Metabolism > Metabolism of cofactors and vitamins

Modules complete in this genome
  Heme biosynthesis, archaea, siroheme => heme (M00847)
